One subsystem of SRR9275144.asm1 (Gibbons-Lab/2021_microbiome_course_data), a genome-scale metabolic model of an organism or community that the file does not name: 26 reactions and 32 genes.
The model file names no subsystems; reactions are grouped by the subsystem or pathway that their identifiers have in BiGG, VMH, KEGG or MetaCyc, so a group may be only a fragment of its pathway.

1. ATP synthase (four protons for one ATP) (periplasm), EC 3.6.3.14
   ADP [cytosol] + 4 H+ [periplasm] + Phosphate [cytosol] <-> ATP [cytosol] + H2O [cytosol] + 3 H+ [cytosol]
   Genes: k141_40_47 or (k141_40_40 and k141_40_47 and k141_40_48) or (k141_40_40 and k141_40_43 and k141_40_47 and k141_40_48)

2. Calcium transport via ABC system, EC 3.6.3.8
   ATP [cytosol] + Calcium [extracellular space] + H2O [cytosol] -> ADP [cytosol] + Calcium [cytosol] + H+ [cytosol] + Phosphate [cytosol]
   Genes: k141_26_120

3. Cytochrome oxidase bd (ubiquinol-8: 2 protons)
   2 H+ [cytosol] + 0.5 O2 [cytosol] + Ubiquinol-8 [cytosol] -> H2O [cytosol] + 2 H+ [extracellular space] + Ubiquinone-8 [cytosol]
   Genes: k141_130_179 or k141_88_36

4. Cytochrome oxidase bd (ubiquinol-8: 2 protons) (periplasm)
   2 H+ [cytosol] + 0.5 O2 [cytosol] + Ubiquinol-8 [cytosol] -> H2O [cytosol] + 2 H+ [periplasm] + Ubiquinone-8 [cytosol]
   Genes: k141_130_179

5. Cytochrome c oxidase aa3  2 protons1 electron    periplasm
   2 Ferrocytochrome c C42H53FeN8O6S2 [cytosol] + 2 H+ [cytosol] + 0.5 O2 [cytosol] -> 2 Ferricytochrome c C42H52FeN8O6S2 [cytosol] + H2O [cytosol] + 2 H+ [periplasm]

6. Hydrogenase (ubiquinone-8: 2 protons) (periplasm)
   Hydrogen [cytosol] + 2 H+ [cytosol] + Ubiquinone-8 [cytosol] -> 2 H+ [periplasm] + Ubiquinol-8 [cytosol]
   Genes: k141_56_84

7. L-Lactate dehydrogenase (ubiquinone), EC 1.1.2.3
   L-Lactate + Ubiquinone-8 -> Pyruvate + Ubiquinol-8  (cytosol)
   Genes: k141_130_191

8. NADH dehydrogenase (ubiquinone-8 & 3 protons) (periplasm), EC 1.6.5.3
   4 H+ [cytosol] + NADH [cytosol] + Ubiquinone-8 [cytosol] -> 3 H+ [periplasm] + NAD+ [cytosol] + Ubiquinol-8 [cytosol]
   Genes: (k141_56_76 and k141_56_78 and k141_56_79 and k141_56_80 and k141_56_82 and k141_56_83 and k141_56_84 and k141_56_85) or (k141_56_76 and k141_56_78 and k141_56_79 and k141_56_81 and k141_56_82 and k141_56_83 and k141_56_84 and k141_56_85) or (k141_56_76 and k141_56_78 and k141_56_79 and k141_56_80 and k141_56_81 and k141_56_82 and k141_56_83 and k141_56_84 and k141_56_85)

9. NADH dehydrogenase (demethylmenaquinone-8 & 3 protons) (periplasm), EC 1.6.5.3
   2-Demethylmenaquinone 8 [cytosol] + 4 H+ [cytosol] + NADH [cytosol] -> 2-Demethylmenaquinol 8 [cytosol] + 3 H+ [periplasm] + NAD+ [cytosol]
   Genes: (k141_56_76 and k141_56_78 and k141_56_79 and k141_56_80 and k141_56_82 and k141_56_83 and k141_56_84 and k141_56_85) or (k141_56_76 and k141_56_78 and k141_56_79 and k141_56_80 and k141_56_81 and k141_56_82 and k141_56_83 and k141_56_84 and k141_56_85)

10. NADH dehydrogenase (ubiquinone-8 )
   H+ + NADH + Ubiquinone-8 -> NAD+ + Ubiquinol-8  (cytosol)
   Genes: k141_56_76 or k141_86_23 or (k141_56_76 and k141_56_78 and k141_56_79 and k141_56_80 and k141_56_81 and k141_56_82 and k141_56_83 and k141_56_84)

11. NADH dehydrogenase (demethylmenaquinone-8 & 0 protons)
   2-Demethylmenaquinone 8 + H+ + NADH -> 2-Demethylmenaquinol 8 + NAD+  (cytosol)
   Genes: (k141_56_77 and k141_56_78 and k141_56_82 and k141_56_83 and k141_56_84 and k141_56_85) or (k141_56_76 and k141_56_78 and k141_56_79 and k141_56_80 and k141_56_81 and k141_56_82 and k141_56_83 and k141_56_84)

12. NADPH Quinone Reductase (Ubiquinone-8)
   H+ + NADPH + Ubiquinone-8 -> NADP+ + Ubiquinol-8  (cytosol)
   Genes: k141_86_23

13. NAD transhydrogenase, EC 1.6.1.1, 1.6.1.2, 1.6.1.3
   NAD+ + NADPH -> NADH + NADP+  (cytosol)
   Genes: k141_98_35

14. Nitrite Reductase (NADH), EC 1.7.1.15, 1.7.1.4
   5 H+ + 3 NADH + Nitrite -> 2 H2O + 3 NAD+ + Ammonium  (cytosol)
   Genes: k141_58_132

15. Polyphosphate kinase
   ATP + Phosphate -> ADP + Diphosphate  (cytosol)
   Genes: k141_113_31 or k141_40_37

16. Polyphosphate kinase
   ATP + Diphosphate -> ADP + Inorganic triphosphate  (cytosol)
   Genes: k141_113_31 or k141_40_37

17. Quinol monooxygenase (Ubiquinol-8)
   2 O2 + Ubiquinol-8 -> 2 H+ + 2 Superoxide anion + Ubiquinone-8  (cytosol)

18. Succinate dehyrdogenase
   FADH2 + Ubiquinone-8 -> FAD + Ubiquinol-8  (cytosol)
   Genes: k141_113_61

19. Succinate dehydrogenase (irreversible)
   Ubiquinone-8 + Succinate -> Fumarate + Ubiquinol-8  (cytosol)
   Genes: k141_26_58

20. NAD(P) transhydrogenase (periplasm), EC 1.6.1.1
   2 H+ [periplasm] + NADH [cytosol] + NADP+ [cytosol] -> 2 H+ [cytosol] + NAD+ [cytosol] + NADPH [cytosol]
   Genes: k141_98_35

21. Thioredoxin reductase (NADPH), EC 1.6.4.5, 1.8.1.9
   H+ + NADPH + Oxidized thioredoxin -> NADP+ + Reduced thioredoxin  (cytosol)
   Genes: k141_124_63 or k141_129_8 or k141_56_205 or k141_58_29 or (k141_129_8 and k141_47_88) or (k141_129_8 and k141_56_205) or (k141_129_8 and k141_58_29)

22. Cytochrome oxidase bd (menaquinol-8: 2 protons) (periplasm)
   2 H+ [cytosol] + Menaquinol 8 [cytosol] + 0.5 O2 [cytosol] -> H2O [cytosol] + 2 H+ [periplasm] + Menaquinone 8 [cytosol]
   Genes: k141_130_179 or (k141_12_61 and k141_130_179 and k141_88_36)

23. L-Lactate dehydrogenase (menaquinone), EC 1.1.2.3
   L-Lactate + Menaquinone 8 -> Menaquinol 8 + Pyruvate  (cytosol)
   Genes: k141_130_191

24. NADH dehydrogenase (menaquinone-8 & 0 protons)
   H+ + Menaquinone 8 + NADH -> Menaquinol 8 + NAD+  (cytosol)
   Genes: (k141_56_77 and k141_56_78 and k141_56_82 and k141_56_83 and k141_56_84 and k141_56_85) or (k141_56_76 and k141_56_78 and k141_56_79 and k141_56_80 and k141_56_81 and k141_56_82 and k141_56_83 and k141_56_84)

25. NADH dehydrogenase (menaquinone-8 & 3 protons) (periplasm), EC 1.6.5.3
   4 H+ [cytosol] + Menaquinone 8 [cytosol] + NADH [cytosol] -> 3 H+ [periplasm] + Menaquinol 8 [cytosol] + NAD+ [cytosol]
   Genes: (k141_56_76 and k141_56_78 and k141_56_79 and k141_56_80 and k141_56_82 and k141_56_83 and k141_56_84 and k141_56_85) or (k141_56_76 and k141_56_78 and k141_56_79 and k141_56_80 and k141_56_81 and k141_56_82 and k141_56_83 and k141_56_84 and k141_56_85)

26. NADPH Quinone Reductase (Menaquinone-8)
   H+ + Menaquinone 8 + NADPH -> Menaquinol 8 + NADP+  (cytosol)
   Genes: k141_134_35

Genes: k141_40_47, k141_40_40, k141_40_48, k141_40_43, k141_26_120, k141_130_179, k141_88_36, k141_12_61, k141_56_84, k141_130_191, k141_56_77, k141_56_78, k141_56_82, k141_56_83, k141_56_85, k141_56_76, k141_56_79, k141_56_80, k141_56_81, k141_86_23, k141_134_35, k141_98_35, k141_58_132, k141_113_31, k141_40_37, k141_113_61, k141_26_58, k141_124_63, k141_129_8, k141_56_205, k141_58_29, k141_47_88

Subsystem: Oxidative Phosphorylation